glutaryl-CoA degradation in an organism or community that the file does not name
Subsystem of GCA_001077535.2 (dienerlab/2026_strain_course), a genome-scale metabolic model of an organism or community that the file does not name. It holds 44 reactions and 8 genes.

reaction | equation | compartment | EC | gene rule | PMID
Succinyl-CoA:acetyl-CoA C-acyltransferase | CoA + 3-Oxoadipyl-CoA -> Acetyl-CoA + Succinyl-CoA | cytosol | 2.3.1.16, 2.3.1.9 | CP011968_1_1028 or CP011968_1_2636 | -
Acetyl-CoA:acetyl-CoA C-acetyltransferase | 2 Acetyl-CoA <-> CoA + Acetoacetyl-CoA | cytosol | 2.3.1.16, 2.3.1.9 | CP011968_1_1028 or CP011968_1_2636 | -
(S)-3-Hydroxybutanoyl-CoA:NAD+ oxidoreductase | NAD + (S)-3-Hydroxybutyryl-CoA <-> H+ + NADH + Acetoacetyl-CoA | cytosol | 1.1.1.35 | CP011968_1_1027 | -
acetyl-CoA:propanoyl-CoA 2-C-acetyltransferase | Acetyl-CoA + Propionyl-CoA <-> CoA + 2-Methylacetoacetyl-CoA | cytosol | 2.3.1.16, 2.3.1.9 | CP011968_1_1028 or CP011968_1_2636 | -
butanoyl-CoA:acetyl-CoA C-butanoyltransferase | Acetyl-CoA + Butyryl-CoA <-> CoA + 3-Oxohexanoyl-CoA | cytosol | 2.3.1.16, 2.3.1.9 | CP011968_1_1028 or CP011968_1_2636 | -
(S)-Hydroxyhexanoyl-CoA:NAD+ oxidoreductase | NAD + (S)-Hydroxyhexanoyl-CoA <-> H+ + NADH + 3-Oxohexanoyl-CoA | cytosol | 1.1.1.35 | CP011968_1_1027 | -
Octanoyl-CoA:acetyl-CoA C-acyltransferase | Acetyl-CoA + Octanoyl-CoA <-> CoA + 3-Oxodecanoyl-CoA | cytosol | 2.3.1.16, 2.3.1.9 | CP011968_1_1028 or CP011968_1_2636 | -
(S)-Hydroxydecanoyl-CoA:NAD+ oxidoreductase | NAD + (S)-Hydroxydecanoyl-CoA <-> H+ + NADH + 3-Oxodecanoyl-CoA | cytosol | 1.1.1.35 | CP011968_1_1027 | -
myristoyl-CoA:acetylCoA C-myristoyltransferase | Acetyl-CoA + Myristoyl-CoA <-> CoA + 3-Oxopalmitoyl-CoA | cytosol | 2.3.1.16, 2.3.1.9 | CP011968_1_1028 or CP011968_1_2636 | -
(S)-3-Hydroxyhexadecanoyl-CoA:NAD+ oxidoreductase | NAD + (S)-3-Hydroxyhexadecanoyl-CoA <-> H+ + NADH + 3-Oxopalmitoyl-CoA | cytosol | 1.1.1.35 | CP011968_1_1027 | -
Decanoyl-CoA:acetyl-CoA C-acyltransferase | Acetyl-CoA + Decanoyl-CoA <-> CoA + 3-Oxododecanoyl-CoA | cytosol | 2.3.1.16, 2.3.1.9 | CP011968_1_1028 or CP011968_1_2636 | -
(S)-3-Hydroxydodecanoyl-CoA:NAD+ oxidoreductase | NAD + (S)-3-Hydroxydodecanoyl-CoA <-> H+ + NADH + 3-Oxododecanoyl-CoA | cytosol | 1.1.1.35 | CP011968_1_1027 | -
Hexanoyl-CoA:acetyl-CoA C-acyltransferase | Acetyl-CoA + Hexanoyl-CoA <-> CoA + 3-Oxooctanoyl-CoA | cytosol | 2.3.1.16, 2.3.1.9 | CP011968_1_1028 or CP011968_1_2636 | -
(S)-Hydroxyoctanoyl-CoA:NAD+ oxidoreductase | NAD + (S)-Hydroxyoctanoyl-CoA <-> H+ + NADH + 3-Oxooctanoyl-CoA | cytosol | 1.1.1.35 | CP011968_1_1027 | -
rxn03796 | CoA + Benzoyl acetyl-CoA <-> H+ + Acetyl-CoA + Benzoyl-CoA | cytosol | 2.3.1.16, 2.3.1.9 | CP011968_1_1028 or CP011968_1_2636 | -
Acyl-CoA:acetyl-CoA C-acyltransferase | Acetyl-CoA + Acyl-CoA <-> CoA + 3-Oxoacyl-CoA | cytosol | 2.3.1.16, 2.3.1.9 | CP011968_1_1028 or CP011968_1_2636 | -
(3S)-3-Hydroxyacyl-CoA:NAD+ oxidoreductase | NAD + (S)-3-Hydroxyacyl-CoA <-> H+ + NADH + 3-Oxoacyl-CoA | cytosol | 1.1.1.35 | CP011968_1_1027 | -
Lauroyl-CoA:acetyl-CoA C-acyltransferase | Acetyl-CoA + Lauroyl-CoA <-> CoA + 3-Oxotetradecanoyl-CoA | cytosol | 2.3.1.16, 2.3.1.9 | CP011968_1_1028 or CP011968_1_2636 | -
(S)-3-Hydroxytetradecanoyl-CoA:NAD+ oxidoreductase | H+ + NADH + 3-Oxotetradecanoyl-CoA -> NAD + (S)-3-Hydroxytetradecanoyl-CoA | cytosol | 1.1.1.35 | CP011968_1_1027 | -
rxn07681 | Acetyl-CoA + OPC6-CoA <-> CoA + 3-Oxo-OPC8-CoA | cytosol | 2.3.1.16, 2.3.1.9 | CP011968_1_1028 or CP011968_1_2636 | -
rxn07680 | NAD + 3-Hydroxy-OPC8-CoA <-> H+ + NADH + 3-Oxo-OPC8-CoA | cytosol | 1.1.1.35 | CP011968_1_1027 | -
rxn07685 | Acetyl-CoA + OPC4-CoA <-> CoA + 3-Oxo-OPC6-CoA | cytosol | 2.3.1.16, 2.3.1.9 | CP011968_1_1028 or CP011968_1_2636 | -
rxn07684 | NAD + 3-Hydroxy-OPC6-CoA <-> H+ + NADH + 3-Oxo-OPC6-CoA | cytosol | 1.1.1.35 | CP011968_1_1027 | -
rxn07689 | Acetyl-CoA + (+)-7-Isojasmonic acid CoA <-> CoA + 3-Oxo-OPC4-CoA | cytosol | 2.3.1.16, 2.3.1.9 | CP011968_1_1028 or CP011968_1_2636 | -
rxn07688 | NAD + 3-Hydroxy-OPC4-CoA <-> H+ + NADH + 3-Oxo-OPC4-CoA | cytosol | 1.1.1.35 | CP011968_1_1027 | -
rxn07727 | Acetyl-CoA + (4Z,7Z,10Z,13Z,16Z,19Z)-Docosahexaenoyl-CoA <-> CoA + (6Z,9Z,12Z,15Z,18Z,21Z)-3-Oxotetracosahexa-6,9,12,15,18,21-enoyl-CoA | cytosol | 2.3.1.16, 2.3.1.9 | CP011968_1_1028 or CP011968_1_2636 | -
rxn07743 | Acetyl-CoA + (4Z,7Z,10Z,13Z,16Z)-Docosapentaenoyl-CoA <-> CoA + (6Z,9Z,12Z,15Z,18Z)-3-Oxotetracosapenta-6,9,12,15,18-enoyl-CoA | cytosol | 2.3.1.16, 2.3.1.9 | CP011968_1_1028 or CP011968_1_2636 | -
7-methyl-3-oxo-6-octenoyl-CoA:acetyl-CoA C-acyltransferase | CoA + 7-Methyl-3-oxo-6-octenoyl-CoA <-> Acetyl-CoA + 5-Methylhex-4-enoyl-CoA | cytosol | 2.3.1.16, 2.3.1.9 | CP011968_1_1028 or CP011968_1_2636 | -
3-methylcrotonyl-CoA:acetyl-CoA C-acyltransferase | CoA + 5-Methyl-3-oxo-4-hexenoyl-CoA <-> H+ + Acetyl-CoA + Dimethylacryloyl-CoA | cytosol | 2.3.1.16, 2.3.1.9 | CP011968_1_1028 or CP011968_1_2636 | -
Glutaryl-CoA:(acceptor) 2,3-oxidoreductase (decarboxylating) | H+ + FAD + Glutaryl-CoA -> CO2 + FADH2 + Crotonyl-CoA | cytosol | 1.3.8.6 | CP011968_1_1023 or CP011968_1_479 or CP011968_1_851 | -
(S)-3-Hydroxybutanoyl-CoA hydro-lyase | (S)-3-Hydroxybutyryl-CoA <-> H2O + Crotonyl-CoA | cytosol | 4.2.1.150 | CP011968_1_1026 or CP011968_1_848 | -
(3R)-3-Hydroxybutanoyl-CoA hydro-lyase | (R)-3-Hydroxybutanoyl-CoA <-> H2O + Crotonyl-CoA | cytosol | 4.2.1.150 | CP011968_1_1026 or CP011968_1_848 | -
rxn03874 | H2O + H+ + Crotonyl-CoA <-> 3-Hydroxybutanoyl-CoA | cytosol | 4.2.1.150 | CP011968_1_1026 or CP011968_1_848 | -
Glutaconyl-1-CoA carboxy-lyase | Glutaconyl-1-CoA -> CO2 + Crotonyl-CoA | cytosol | 1.3.8.6 | CP011968_1_1023 or CP011968_1_479 or CP011968_1_851 | -
3alpha,7alpha,24-trihydroxy-5beta-cholestanoyl-CoA:NAD+ oxidoreductase | NAD + 3alpha,7alpha,24-Trihydroxy-5beta-cholestanoyl-CoA <-> H+ + NADH + 3alpha,7alpha-Dihydroxy-5beta-24-oxocholestanoyl-CoA | cytosol | 1.1.1.35 | CP011968_1_1027 | -
acetyl-CoA C-acyltransferase, putative / 3-ketoacyl-CoA thiolase, putative | CoA + 3alpha,7alpha-Dihydroxy-5beta-24-oxocholestanoyl-CoA -> Propionyl-CoA + Chenodeoxyglycocholoyl-CoA | cytosol | 2.3.1.16, 2.3.1.9 | CP011968_1_1028 or CP011968_1_2636 | -
3alpha,7alpha,12alpha,24-tetrahydroxy-5beta-cholestanoyl-CoA:NAD+ oxidoreductase | NAD + 3alpha,7alpha,12alpha,24-Tetrahydroxy-5beta-cholestanoyl-CoA <-> H+ + NADH + 3alpha,7alpha,12alpha-Trihydroxy-5beta-24-oxocholestanoyl-CoA | cytosol | 1.1.1.35 | CP011968_1_1027 | -
3alpha,7alpha,12alpha,24-tetrahydroxy-5beta-cholestanoyl-CoA:NAD+ oxidoreductase | NAD + (24R,25R)-3alpha,7alpha,12alpha,24-Tetrahydroxy-5beta-cholestan-26- oyl-CoA <-> H+ + NADH + 3alpha,7alpha,12alpha-Trihydroxy-5beta-24-oxocholestanoyl-CoA | cytosol | 1.1.1.35 | CP011968_1_1027 | -
(3S)-3-Hydroxyacyl-CoA:NAD+ oxidoreductase | NAD + (Hydroxymethylphenyl)succinyl-CoA <-> H+ + NADH + Benzoylsuccinyl-CoA | cytosol | 1.1.1.35 | CP011968_1_1027 | -
(S)-3-hydroxyacyl-CoA:NAD+ oxidoreductase | H+ + NADH + 3-Oxoadipyl-CoA -> NAD + (3S)-3-Hydroxyadipyl-CoA | cytosol | 1.1.1.157 | CP011968_1_1027 | -
3-hydroxy-5-methylhex-4-enoyl-CoA:NAD+ oxidoreductase | NAD + 3-Hydroxy-5-methylhex-4-enoyl-CoA <-> H+ + NADH + 5-Methyl-3-oxo-4-hexenoyl-CoA | cytosol | 1.1.1.35 | CP011968_1_1027 | -
3-hydroxyacyl-CoA dehydrogenase (3-oxooctadecanoyl-CoA) | NAD + (S)-3-Hydroxyoctadecanoyl-CoA -> H+ + NADH + 3-Oxostearoyl-CoA | cytosol | 1.1.1.35 | CP011968_1_1027 | -
3-ketoacyl-CoA thiolase | CoA + 3-Oxostearoyl-CoA -> H+ + Acetyl-CoA + Palmitoyl-CoA | cytosol | 2.3.1.16, 2.3.1.9 | CP011968_1_1028 or CP011968_1_2636 | -
3-Hydroxy-2-methylpropanoate:NAD+ oxidoreductase | NAD + (2R)-3-hydroxy-2-methylpropanoate <-> H+ + NADH + (2S)-2-methyl-3-oxopropanoate | cytosol | 1.1.1.35 | CP011968_1_1027 | -

Genes: CP011968_1_1028, CP011968_1_2636, CP011968_1_1027, CP011968_1_1023, CP011968_1_479, CP011968_1_851, CP011968_1_1026, CP011968_1_848